Biosynthesis of secondary metabolites - Escherichia coli W (part 3 of 3)
KEGG pathway elw01110
Organism: Escherichia coli W (Prokaryotes > Bacteria > Enterobacteria > Escherichia)
Derived from the reference map by orthology, which does not show that the pathway is active here.

## Further reactions
  N-Methylputrescine <=> 1-Methylpyrrolinium. N-Methylputrescine + Oxygen + H+ <=> 1-Methylpyrrolinium + Hydrogen peroxide + Ammonia (R04027, EC 1.4.3.21). Catalysed by primary-amine oxidase: tynA.
  S-Adenosylmethioninamine + Putrescine <=> Spermidine. S-Adenosylmethioninamine + Putrescine <=> 5'-Methylthioadenosine + Spermidine (R01920, EC 2.5.1.16). Catalysed by spermidine synthase: speE (ECW_m0118).
  sn-Glycerol 3-phosphate <=> Glycerone phosphate. sn-Glycerol 3-phosphate + NAD+ <=> Glycerone phosphate + NADH + H+ (R00842, EC 1.1.1.94). Catalysed by glycerol-3-phosphate dehydrogenase (NAD(P)+): gpsA (ECW_m3887).
  sn-Glycerol 3-phosphate <=> Glycerone phosphate. sn-Glycerol 3-phosphate + NADP+ <=> Glycerone phosphate + NADPH + H+ (R00844, EC 1.1.1.94). Catalysed by glycerol-3-phosphate dehydrogenase (NAD(P)+): gpsA.
  sn-Glycerol 3-phosphate <=> Glycerone phosphate. sn-Glycerol 3-phosphate + FAD <=> Glycerone phosphate + FADH2 (R00848, EC 1.1.5.3). Catalysed by glycerol-3-phosphate dehydrogenase: glpA (ECW_m2435), glpD (ECW_m3683); glycerol-3-phosphate dehydrogenase subunit B: glpB (ECW_m2436); glycerol-3-phosphate dehydrogenase subunit C: glpC (ECW_m2437).
  sn-Glycerol 3-phosphate <=> 1-Acyl-sn-glycerol 3-phosphate. sn-Glycerol 3-phosphate + Acyl-CoA <=> 1-Acyl-sn-glycerol 3-phosphate + CoA (R00851, EC 2.3.1.15). Catalysed by glycerol-3-phosphate O-acyltransferase: plsB (ECW_m4407).
  sn-Glycerol 3-phosphate <=> 1-Acyl-sn-glycerol 3-phosphate. Acyl phosphate + sn-Glycerol 3-phosphate <=> 1-Acyl-sn-glycerol 3-phosphate + Orthophosphate (R12241, EC 2.3.1.275). Catalysed by acyl phosphate:glycerol-3-phosphate acyltransferase: ygiH (ECW_m3326).
  D-Ribulose 5-phosphate <=> D-Xylulose 5-phosphate (R01529, EC 5.1.3.1). Catalysed by ribulose-phosphate 3-epimerase: rpe (ECW_m3641).
  2-Polyprenyl-6-methoxyphenol <=> 2-Polyprenyl-6-methoxy-1,4-benzoquinone. 2-Polyprenyl-6-methoxyphenol + Oxygen <=> 2-Polyprenyl-6-methoxy-1,4-benzoquinone + H2O (R08773, EC 1.14.13.-). Catalysed by 2-octaprenyl-6-methoxyphenol hydroxylase: ubiH.
  2-Polyprenyl-6-methoxy-1,4-benzoquinone <=> 2-Polyprenyl-3-methyl-6-methoxy-1,4-benzoquinone. 2-Polyprenyl-6-methoxy-1,4-benzoquinone + S-Adenosyl-L-methionine <=> 2-Polyprenyl-3-methyl-6-methoxy-1,4-benzoquinone + S-Adenosyl-L-homocysteine (R08774). Catalysed by demethylmenaquinone methyltransferase / 2-methoxy-6-polyprenyl-1,4-benzoquinol methylase: ubiE.
  2-Polyprenyl-3-methyl-6-methoxy-1,4-benzoquinone <=> 2-Polyprenyl-3-methyl-5-hydroxy-6-methoxy-1,4-benzoquinone. 2-Polyprenyl-3-methyl-6-methoxy-1,4-benzoquinone + Reduced acceptor + Oxygen <=> 2-Polyprenyl-3-methyl-5-hydroxy-6-methoxy-1,4-benzoquinone + Acceptor + H2O (R08775, EC 1.14.13.-). Catalysed by 3-demethoxyubiquinol 3-hydroxylase: ubiF.
  D-Fructose 6-phosphate <=> D-Fructose 1,6-bisphosphate. ATP + D-Fructose 6-phosphate <=> ADP + D-Fructose 1,6-bisphosphate (R00756, EC 2.7.1.11). Catalysed by 6-phosphofructokinase 1: pfkA (ECW_m4268); 6-phosphofructokinase 2: pfkB (ECW_m1892).
  D-Fructose 1,6-bisphosphate <=> Glycerone phosphate + D-Glyceraldehyde 3-phosphate (R01068, EC 4.1.2.13). Catalysed by fructose-bisphosphate aldolase, class II: fbaA (ECW_m3180); fructose-bisphosphate aldolase, class I: fbaB (ECW_m2298).
  D-Glyceraldehyde 3-phosphate <=> Glycerone phosphate (R01015, EC 5.3.1.1). Catalysed by triosephosphate isomerase (TIM): tpiA (ECW_m4271).
  D-Glyceraldehyde 3-phosphate <=> 3-Phospho-D-glyceroyl phosphate. D-Glyceraldehyde 3-phosphate + Orthophosphate + NAD+ <=> 3-Phospho-D-glyceroyl phosphate + NADH + H+ (R01061, EC 1.2.1.12). Catalysed by glyceraldehyde 3-phosphate dehydrogenase (phosphorylating): gapC (ECW_m1545), gapA (ECW_m1948).
  D-Glyceraldehyde 3-phosphate + D-Fructose 6-phosphate <=> D-Erythrose 4-phosphate + D-Xylulose 5-phosphate. D-Fructose 6-phosphate + D-Glyceraldehyde 3-phosphate <=> D-Erythrose 4-phosphate + D-Xylulose 5-phosphate (R01067, EC 2.2.1.1). Catalysed by transketolase: tktB (ECW_m2684), tktA (ECW_m3194).
  D-Glyceraldehyde 3-phosphate + Sedoheptulose 7-phosphate <=> D-Xylulose 5-phosphate + D-Ribose 5-phosphate. Sedoheptulose 7-phosphate + D-Glyceraldehyde 3-phosphate <=> D-Ribose 5-phosphate + D-Xylulose 5-phosphate (R01641, EC 2.2.1.1). Catalysed by transketolase: tktB, tktA.
  D-Ribose 5-phosphate <=> 5-Phospho-alpha-D-ribose 1-diphosphate. ATP + D-Ribose 5-phosphate <=> AMP + 5-Phospho-alpha-D-ribose 1-diphosphate (R01049, EC 2.7.6.1). Catalysed by ribose-phosphate pyrophosphokinase: prs (ECW_m1293).
  D-Ribose 5-phosphate <=> D-Ribulose 5-phosphate (R01056, EC 5.3.1.6). Catalysed by ribose 5-phosphate isomerase A: rpiA (ECW_m3169).
  D-Glyceraldehyde 3-phosphate + Sedoheptulose 7-phosphate <=> D-Erythrose 4-phosphate + D-Fructose 6-phosphate. Sedoheptulose 7-phosphate + D-Glyceraldehyde 3-phosphate <=> D-Erythrose 4-phosphate + D-Fructose 6-phosphate (R08575, EC 2.2.1.2). Catalysed by transaldolase: talB (ECW_m0009), talA (ECW_m2683).
  D-Fructose 6-phosphate <=> D-Fructose 1,6-bisphosphate. D-Fructose 1,6-bisphosphate + H2O <=> D-Fructose 6-phosphate + Orthophosphate (R00762, EC 3.1.3.11). Catalysed by fructose-1,6-bisphosphatase II: yggF (ECW_m3190), glpX (ECW_m4277); fructose-1,6-bisphosphatase I: fbp (ECW_m4593).
  2-Oxoadipate <=> Glutaryl-CoA. 2-Oxoadipate + CoA + NAD+ <=> Glutaryl-CoA + CO2 + NADH + H+ (R01933, EC 1.2.1.-). Catalysed by dihydrolipoyl dehydrogenase: lpd; 2-oxoglutarate dehydrogenase E2 component (dihydrolipoamide succinyltransferase): sucB.
  Indole <=> L-Tryptophan. L-Serine + Indole <=> L-Tryptophan + H2O (R00674, EC 4.2.1.20). Catalysed by tryptophan synthase alpha chain: trpA; tryptophan synthase beta chain: trpB.
  S-Adenosyl-L-methionine <=> S-Adenosylmethioninamine. S-Adenosyl-L-methionine + H+ <=> S-Adenosylmethioninamine + CO2 (R00178, EC 4.1.1.50). Catalysed by S-adenosylmethionine decarboxylase: speD (ECW_m0117).
  Shikimate <=> 3-Dehydroshikimate. Shikimate + NAD+ <=> 3-Dehydroshikimate + NADH + H+ (R06847, EC 1.1.1.282). Catalysed by quinate/shikimate dehydrogenase: ydiB.
  L-Arginine <=> Agmatine. L-Arginine <=> Agmatine + CO2 (R00566, EC 4.1.1.19). Catalysed by arginine decarboxylase: adiA (ECW_m4477); arginine decarboxylase: speA (ECW_m3198).
  Agmatine <=> Putrescine. Agmatine + H2O <=> Putrescine + Urea (R01157, EC 3.5.3.11). Catalysed by agmatinase: speB (ECW_m3196).
  Prephenate <=> 3-(4-Hydroxyphenyl)pyruvate. Prephenate + NAD+ <=> 3-(4-Hydroxyphenyl)pyruvate + CO2 + NADH + H+ (R01728, EC 1.3.1.12). Catalysed by chorismate mutase / prephenate dehydrogenase: tyrA.
  Isocitrate <=> Oxalosuccinate. Isocitrate + NADP+ <=> Oxalosuccinate + NADPH + H+ (R01899, EC 1.1.1.42). Catalysed by isocitrate dehydrogenase: icd (ECW_m1244).
  Oxalosuccinate <=> 2-Oxoglutarate. Oxalosuccinate <=> 2-Oxoglutarate + CO2 (R00268, EC 1.1.1.42). Catalysed by isocitrate dehydrogenase: icd.
  (S)-Malate <=> Oxaloacetate. (S)-Malate + Quinone <=> Oxaloacetate + Hydroquinone (R00361, EC 1.1.5.4). Catalysed by malate dehydrogenase (quinone): mqo (ECW_m2411).
  (S)-Malate <=> Fumarate. (S)-Malate <=> Fumarate + H2O (R01082, EC 4.2.1.2). Catalysed by fumarate hydratase D: ydhZ (ECW_m1842); fumarate hydratase, class I: fumA (ECW_m1777), fumB (ECW_m4482); fumarate hydratase, class II: fumC (ECW_m1776); fumarate hydratase E: yggD (ECW_m3189).
  D-Glucose 1-phosphate <=> alpha-D-Glucose 6-phosphate (R00959, EC 5.4.2.2). Catalysed by phosphoglucomutase: pgm (ECW_m0741).
  alpha-D-Glucose 6-phosphate <=> beta-D-Glucose 6-phosphate (R02739, EC 5.1.3.15, 5.3.1.9). Catalysed by glucose-6-phosphate 1-epimerase: yeaD (ECW_m1949); glucose-6-phosphate isomerase: pgi (ECW_m4388).
  beta-D-Glucose 6-phosphate <=> D-Glucono-1,5-lactone 6-phosphate. beta-D-Glucose 6-phosphate + NADP+ <=> D-Glucono-1,5-lactone 6-phosphate + NADPH + H+ (R02736, EC 1.1.1.363, 1.1.1.49). Catalysed by glucose-6-phosphate 1-dehydrogenase: zwf (ECW_m2026).
  D-Glucono-1,5-lactone 6-phosphate <=> 6-Phospho-D-gluconate. D-Glucono-1,5-lactone 6-phosphate + H2O <=> 6-Phospho-D-gluconate (R02035, EC 3.1.1.31). Catalysed by 6-phosphogluconolactonase: pgl (ECW_m0822).
  6-Phospho-D-gluconate <=> D-Ribulose 5-phosphate. 6-Phospho-D-gluconate + NADP+ <=> D-Ribulose 5-phosphate + CO2 + NADPH + H+ (R01528, EC 1.1.1.44). Catalysed by 6-phosphogluconate dehydrogenase: gnd (ECW_m2189).
  6-Phospho-D-gluconate <=> D-Ribulose 5-phosphate. 6-Phospho-D-gluconate + NAD+ <=> D-Ribulose 5-phosphate + CO2 + NADH + H+ (R10221, EC 1.1.1.343). Catalysed by 6-phosphogluconate dehydrogenase: gnd.
  beta-D-Glucose 6-phosphate <=> D-Glucono-1,5-lactone 6-phosphate. beta-D-Glucose 6-phosphate + NAD+ <=> D-Glucono-1,5-lactone 6-phosphate + NADH + H+ (R10907, EC 1.1.1.363). Catalysed by glucose-6-phosphate 1-dehydrogenase: zwf.
  alpha-D-Glucose 6-phosphate <=> beta-D-Fructose 6-phosphate (R02740, EC 5.3.1.9). Catalysed by glucose-6-phosphate isomerase: pgi.
  alpha-D-Glucose 6-phosphate <=> D-Fructose 6-phosphate (R13199, EC 5.3.1.9). Catalysed by glucose-6-phosphate isomerase: pgi.
  D-Glucose 1-phosphate <=> D-Glucose 6-phosphate (R08639, EC 5.4.2.2). Catalysed by phosphoglucomutase: pgm.
  D-Glucose 6-phosphate <=> D-Glucose. ATP + D-Glucose <=> ADP + D-Glucose 6-phosphate (R00299, EC 2.7.1.2). Catalysed by glucokinase: glk (ECW_m2621).
  D-Gluconic acid <=> 6-Phospho-D-gluconate. ATP + D-Gluconic acid <=> ADP + 6-Phospho-D-gluconate (R01737, EC 2.7.1.12). Catalysed by gluconokinase: gntK (ECW_m3696), idnK (ECW_m4628).
  D-Glucose <=> D-Glucono-1,5-lactone. D-Glucose + Ubiquinone <=> D-Glucono-1,5-lactone + Ubiquinol (R06620, EC 1.1.5.2). Catalysed by quinoprotein glucose dehydrogenase: gcd (ECW_m0121).
  D-Glucose 6-phosphate <=> D-Fructose 6-phosphate (R00771, EC 5.3.1.9). Catalysed by glucose-6-phosphate isomerase: pgi.
  1D-myo-Inositol 3-phosphate <=> myo-Inositol. 1D-myo-Inositol 3-phosphate + H2O <=> myo-Inositol + Orthophosphate (R01187, EC 3.1.3.25). Catalysed by myo-inositol-1(or 4)-monophosphatase: suhB (ECW_m2759).
  Starch <=> D-Glucose 1-phosphate. Starch + Orthophosphate <=> Amylose + D-Glucose 1-phosphate (R02111, EC 2.4.1.1). Catalysed by glycogen phosphorylase: malP (ECW_m3675), glgP (ECW_m3688); 4-alpha-glucanotransferase: malQ (ECW_m3674).
  Starch <=> Maltose + Dextrin. Starch <=> Dextrin + Maltose (R02112, EC 3.2.1.1). Catalysed by alpha-amylase: amyA (ECW_m2101), malS (ECW_m3845).
  Maltodextrin <=> Maltose. Maltodextrin + H2O <=> Maltose (R11262, EC 3.2.1.1). Catalysed by alpha-amylase: amyA, malS.
  alpha,alpha-Trehalose <=> D-Glucose. alpha,alpha-Trehalose + H2O <=> 2 D-Glucose (R00010, EC 3.2.1.28). Catalysed by alpha,alpha-trehalase: treA (ECW_m1283), treF (ECW_m3782).
  L-Homoserine <=> O-Succinyl-L-homoserine. Succinyl-CoA + L-Homoserine <=> CoA + O-Succinyl-L-homoserine (R01777, EC 2.3.1.46). Catalysed by homoserine O-succinyltransferase/O-acetyltransferase: metA (ECW_m4372).
  O-Succinyl-L-homoserine <=> Succinate + L-Cystathionine. O-Succinyl-L-homoserine + L-Cysteine <=> L-Cystathionine + Succinate (R03260, EC 2.5.1.48). Catalysed by cystathionine gamma-synthase: metB (ECW_m4296).
  Succinate <=> Succinyl-CoA. ATP + Succinate + CoA <=> ADP + Orthophosphate + Succinyl-CoA (R00405, EC 6.2.1.5). Catalysed by succinyl-CoA synthetase alpha subunit: sucD (ECW_m0783); succinyl-CoA synthetase beta subunit: sucC (ECW_m0782).
  Succinate <=> Fumarate. Quinone + Succinate <=> Hydroquinone + Fumarate (R02164, EC 1.3.5.1). Catalysed by succinate dehydrogenase flavoprotein subunit: sdhA (ECW_m0778); succinate dehydrogenase iron-sulfur subunit: sdhB (ECW_m0779); succinate dehydrogenase cytochrome b subunit: sdhC (ECW_m0776); succinate dehydrogenase membrane anchor subunit: sdhD (ECW_m0777); succinate dehydrogenase flavoprotein subunit: frdA (ECW_m4518); succinate dehydrogenase iron-sulfur subunit: frdB (ECW_m4517); succinate dehydrogenase subunit C: frdC (ECW_m4516); succinate dehydrogenase subunit D: frdD (ECW_m4515).
  L-Threonine <=> Glycine. L-Threonine <=> Glycine + Acetaldehyde (R00751, EC 4.1.2.48). Catalysed by threonine aldolase: ltaE (ECW_m0979).
  L-Threonine <=> 2-Oxobutanoate. L-Threonine <=> 2-Oxobutanoate + Ammonia (R00996, EC 4.3.1.19). Catalysed by threonine dehydratase: tdcB, ilvA.
  Penicillin <=> 6-Aminopenicillanate. Penicillin + H2O <=> Carboxylate + 6-Aminopenicillanate (R02170, EC 3.5.1.11). Catalysed by penicillin G amidase: pac (ECW_m4700).
  Fe-coproporphyrin III <=> Coproporphyrin III. Fe-coproporphyrin III + 2 H+ <=> Coproporphyrin III + Fe2+ (R11329, EC 4.99.1.9). Catalysed by protoporphyrin/coproporphyrin ferrochelatase: hemH.
  Aminofructose 6-phosphate <=> Iminoerythrose 4-phosphate. Aminofructose 6-phosphate + D-Ribose 5-phosphate <=> Iminoerythrose 4-phosphate + Sedoheptulose 7-phosphate (R06590, EC 2.2.1.1). Catalysed by transketolase: tktB, tktA.
  Cadaverine <=> 5-Aminopentanal. Cadaverine + H2O + Oxygen <=> 5-Aminopentanal + Ammonia + Hydrogen peroxide (R06740, EC 1.4.3.21). Catalysed by primary-amine oxidase: tynA.
  AMP <=> ADP. ATP + AMP <=> 2 ADP (R00127, EC 2.7.4.3). Catalysed by adenylate kinase: adk (ECW_m0546).
  IMP <=> 1-(5'-Phosphoribosyl)-5-formamido-4-imidazolecarboxamide. IMP + H2O <=> 1-(5'-Phosphoribosyl)-5-formamido-4-imidazolecarboxamide (R01127, EC 3.5.4.10). Catalysed by phosphoribosylaminoimidazolecarboxamide formyltransferase / IMP cyclohydrolase: purH (ECW_m4366).
  IMP <=> Xanthosine 5'-phosphate. IMP + NAD+ + H2O <=> Xanthosine 5'-phosphate + NADH + H+ (R01130, EC 1.1.1.205). Catalysed by IMP dehydrogenase: guaB (ECW_m2732).
  Xanthosine 5'-phosphate <=> Xanthine. Xanthosine 5'-phosphate + Diphosphate <=> Xanthine + 5-Phospho-alpha-D-ribose 1-diphosphate (R02142, EC 2.4.2.22, 2.4.2.8). Catalysed by hypoxanthine phosphoribosyltransferase: hpt (ECW_m0122); xanthine phosphoribosyltransferase: gpt (ECW_m0352).
  Xanthosine 5'-phosphate <=> Xanthosine. Xanthosine 5'-phosphate + H2O <=> Xanthosine + Orthophosphate (R02719, EC 3.1.3.5). Catalysed by 5'-nucleotidase: ECW_m4633; 5'-nucleotidase: nagD (ECW_m0726); 5'/3'-nucleotidase: surE (ECW_m2950); 5'-nucleotidase / UDP-sugar diphosphatase: ushA (ECW_m0552).
  Xanthosine <=> Xanthine. Xanthosine + Orthophosphate <=> Xanthine + alpha-D-Ribose 1-phosphate (R02297, EC 2.4.2.1). Catalysed by purine-nucleoside phosphorylase: deoD (ECW_m4746); purine/pyrimidine-nucleoside phosphorylase: yaiE (ECW_m0461).
  L-Asparagine <=> L-Aspartate. ATP + L-Aspartate + Ammonia <=> AMP + Diphosphate + L-Asparagine (R00483, EC 6.3.1.1). Catalysed by aspartate--ammonia ligase: asnA (ECW_m4047).
  L-Asparagine <=> L-Aspartate. L-Asparagine + H2O <=> L-Aspartate + Ammonia (R00485, EC 3.5.1.1). Catalysed by L-asparaginase: ansA (ECW_m1936), ansB (ECW_m3215); L-asparaginase / beta-aspartyl-peptidase: iaaA (ECW_m0886).
  Sulfate <=> Adenylyl sulfate. ATP + Sulfate <=> Diphosphate + Adenylyl sulfate (R00529, EC 2.7.7.4). Catalysed by sulfate adenylyltransferase subunit 1: cysN (ECW_m2957); sulfate adenylyltransferase subunit 2: cysD (ECW_m2958).
  L-Asparagine <=> L-Aspartate. ATP + L-Aspartate + L-Glutamine + H2O <=> AMP + Diphosphate + L-Asparagine + L-Glutamate (R00578, EC 6.3.5.4). Catalysed by asparagine synthase (glutamine-hydrolysing): asnB (ECW_m0725).
  N-Acetylornithine <=> L-Ornithine. N-Acetylornithine + H2O <=> Acetate + L-Ornithine (R00669, EC 3.5.1.16). Catalysed by acetylornithine deacetylase: argE (ECW_m4313).
  Ethanol <=> Acetaldehyde. Ethanol + NADP+ <=> Acetaldehyde + NADPH + H+ (R00746, EC 1.1.1.2). Catalysed by alcohol/geraniol dehydrogenase (NADP+): yjgB (ECW_m4629); alcohol dehydrogenase (NADP+): yahK (ECW_m0404).
  Ethanol <=> Acetaldehyde. Ethanol + NAD+ <=> Acetaldehyde + NADH + H+ (R00754, EC 1.1.1.1). Catalysed by S-(hydroxymethyl)glutathione dehydrogenase / alcohol dehydrogenase: frmA (ECW_m0434); alcohol dehydrogenase: eutG (ECW_m2672); acetaldehyde dehydrogenase / alcohol dehydrogenase: adhE (ECW_m1331); alcohol dehydrogenase, propanol-preferring: adhP (ECW_m1606); alcohol dehydrogenase: yiaY (ECW_m3864).
  5-Phosphoribosylamine <=> 5-Phospho-alpha-D-ribose 1-diphosphate. 5-Phosphoribosylamine + Diphosphate + L-Glutamate <=> L-Glutamine + 5-Phospho-alpha-D-ribose 1-diphosphate + H2O (R01072, EC 2.4.2.14). Catalysed by amidophosphoribosyltransferase: purF (ECW_m2501).
  L-Leucine <=> 4-Methyl-2-oxopentanoate. L-Leucine + 2-Oxoglutarate <=> 4-Methyl-2-oxopentanoate + L-Glutamate (R01090, EC 2.6.1.42). Catalysed by branched-chain amino acid aminotransferase: ilvE.
  Phenyllactate <=> Phenylpyruvate. Phenyllactate + NAD+ <=> Phenylpyruvate + NADH + H+ (R01370, EC 1.1.1.237). Catalysed by hydroxycarboxylate dehydrogenase B: ybiC (ECW_m0857).
  Phenyllactate <=> Phenylpyruvate. Phenyllactate + NADP+ <=> Phenylpyruvate + NADPH + H+ (R01371, EC 1.1.1.237). Catalysed by hydroxycarboxylate dehydrogenase B: ybiC.
  alpha-D-Glucose <=> beta-D-Glucose (R01602, EC 5.1.3.3). Catalysed by aldose 1-epimerase: galM (ECW_m0811), yihR (ECW_m4183).
  beta-D-Glucose <=> beta-D-Glucose 6-phosphate. ATP + beta-D-Glucose <=> ADP + beta-D-Glucose 6-phosphate (R01600, EC 2.7.1.2). Catalysed by glucokinase: glk.
  Apo-[acyl-carrier protein] <=> Acyl-carrier protein. CoA + Apo-[acyl-carrier protein] <=> Adenosine 3',5'-bisphosphate + Acyl-carrier protein (R01625, EC 2.7.8.7). Catalysed by holo-[acyl-carrier protein] synthase: acpS (ECW_m2791); enterobactin synthetase component D / holo-[acyl-carrier protein] synthase: entD.
  alpha-D-Glucose <=> alpha-D-Glucose 6-phosphate. ATP + alpha-D-Glucose <=> ADP + alpha-D-Glucose 6-phosphate (R01786, EC 2.7.1.2). Catalysed by glucokinase: glk.
  (S)-3-Hydroxybutanoyl-CoA <=> Acetoacetyl-CoA. (S)-3-Hydroxybutanoyl-CoA + NAD+ <=> Acetoacetyl-CoA + NADH + H+ (R01975, EC 1.1.1.35). Catalysed by 3-hydroxyacyl-CoA dehydrogenase / enoyl-CoA hydratase / 3-hydroxybutyryl-CoA epimerase: fadJ (ECW_m2529); 3-hydroxyacyl-CoA dehydrogenase / enoyl-CoA hydratase / 3-hydroxybutyryl-CoA epimerase / enoyl-CoA isomerase: fadB (ECW_m4146).
  N-Acetylornithine <=> N-Acetyl-L-glutamate 5-semialdehyde. N-Acetylornithine + 2-Oxoglutarate <=> N-Acetyl-L-glutamate 5-semialdehyde + L-Glutamate (R02283, EC 2.6.1.11). Catalysed by acetylornithine/N-succinyldiaminopimelate aminotransferase: argD (ECW_m3615).
  Bilirubin beta-diglucuronide <=> D-Urobilinogen. Bilirubin beta-diglucuronide + 2 H2O + 3 Reduced acceptor <=> D-Urobilinogen + 2 D-Glucuronate + 3 Acceptor (R04979, EC 3.2.1.31). Catalysed by beta-glucuronidase: uidA (ECW_m1783).
  Prunasin <=> Mandelonitrile. Prunasin + H2O <=> Mandelonitrile + D-Glucose (R02558, EC 3.2.1.21). Catalysed by beta-glucosidase: bglX.
  Prunasin <=> Amygdalin. Prunasin + D-Glucose <=> Amygdalin + H2O (R02985, EC 3.2.1.21). Catalysed by beta-glucosidase: bglX.
  (S)-3-Hydroxybutanoyl-CoA <=> Crotonoyl-CoA. (S)-3-Hydroxybutanoyl-CoA <=> Crotonoyl-CoA + H2O (R03026, EC 4.2.1.17). Catalysed by enoyl-CoA hydratase: paaA (ECW_m1527); 3-hydroxyacyl-CoA dehydrogenase / enoyl-CoA hydratase / 3-hydroxybutyryl-CoA epimerase: fadJ; 3-hydroxyacyl-CoA dehydrogenase / enoyl-CoA hydratase / 3-hydroxybutyryl-CoA epimerase / enoyl-CoA isomerase: fadB.
  (R)-3-(4-Hydroxyphenyl)lactate <=> 3-(4-Hydroxyphenyl)pyruvate. (R)-3-(4-Hydroxyphenyl)lactate + NAD+ <=> 3-(4-Hydroxyphenyl)pyruvate + NADH + H+ (R03337, EC 1.1.1.237). Catalysed by hydroxycarboxylate dehydrogenase B: ybiC.
  (R)-3-(4-Hydroxyphenyl)lactate <=> 3-(4-Hydroxyphenyl)pyruvate. (R)-3-(4-Hydroxyphenyl)lactate + NADP+ <=> 3-(4-Hydroxyphenyl)pyruvate + NADPH + H+ (R03339, EC 1.1.1.237). Catalysed by hydroxycarboxylate dehydrogenase B: ybiC.
  5-Phosphoribosylamine <=> 5'-Phosphoribosylglycinamide. ATP + 5-Phosphoribosylamine + Glycine <=> ADP + Orthophosphate + 5'-Phosphoribosylglycinamide (R04144, EC 6.3.4.13). Catalysed by phosphoribosylamine---glycine ligase: purD (ECW_m4365).
  5'-Phosphoribosylglycinamide <=> 5'-Phosphoribosyl-N-formylglycinamide. 10-Formyltetrahydrofolate + 5'-Phosphoribosylglycinamide <=> Tetrahydrofolate + 5'-Phosphoribosyl-N-formylglycinamide (R04325, EC 2.1.2.2). Catalysed by phosphoribosylglycinamide formyltransferase 1: purN (ECW_m2723).
  5'-Phosphoribosyl-N-formylglycinamide <=> 2-(Formamido)-N1-(5'-phosphoribosyl)acetamidine. ATP + 5'-Phosphoribosyl-N-formylglycinamide + L-Glutamine + H2O <=> ADP + Orthophosphate + 2-(Formamido)-N1-(5'-phosphoribosyl)acetamidine + L-Glutamate (R04463, EC 6.3.5.3). Catalysed by phosphoribosylformylglycinamidine synthase: purL (ECW_m2785).
  2-(Formamido)-N1-(5'-phosphoribosyl)acetamidine <=> Aminoimidazole ribotide. ATP + 2-(Formamido)-N1-(5'-phosphoribosyl)acetamidine <=> ADP + Orthophosphate + Aminoimidazole ribotide (R04208, EC 6.3.3.1). Catalysed by phosphoribosylformylglycinamidine cyclo-ligase: purM (ECW_m2722).
  Aminoimidazole ribotide <=> 5-Carboxyamino-1-(5-phospho-D-ribosyl)imidazole. ATP + Aminoimidazole ribotide + HCO3- <=> ADP + Orthophosphate + 5-Carboxyamino-1-(5-phospho-D-ribosyl)imidazole (R07404, EC 6.3.4.18). Catalysed by 5-(carboxyamino)imidazole ribonucleotide synthase: purK (ECW_m0593).
  5-Carboxyamino-1-(5-phospho-D-ribosyl)imidazole <=> 1-(5-Phospho-D-ribosyl)-5-amino-4-imidazolecarboxylate (R07405, EC 5.4.99.18). Catalysed by 5-(carboxyamino)imidazole ribonucleotide mutase: purE (ECW_m0594).
  1-(5-Phospho-D-ribosyl)-5-amino-4-imidazolecarboxylate <=> 1-(5'-Phosphoribosyl)-5-amino-4-(N-succinocarboxamide)-imidazole. ATP + 1-(5-Phospho-D-ribosyl)-5-amino-4-imidazolecarboxylate + L-Aspartate <=> ADP + Orthophosphate + 1-(5'-Phosphoribosyl)-5-amino-4-(N-succinocarboxamide)-imidazole (R04591, EC 6.3.2.6). Catalysed by phosphoribosylaminoimidazole-succinocarboxamide synthase: purC (ECW_m2698).
  1-(5'-Phosphoribosyl)-5-amino-4-(N-succinocarboxamide)-imidazole <=> 1-(5'-Phosphoribosyl)-5-amino-4-imidazolecarboxamide. 1-(5'-Phosphoribosyl)-5-amino-4-(N-succinocarboxamide)-imidazole <=> Fumarate + 1-(5'-Phosphoribosyl)-5-amino-4-imidazolecarboxamide (R04559, EC 4.3.2.2). Catalysed by adenylosuccinate lyase: purB (ECW_m1239).
  1-(5'-Phosphoribosyl)-5-amino-4-imidazolecarboxamide <=> 1-(5'-Phosphoribosyl)-5-formamido-4-imidazolecarboxamide. 10-Formyltetrahydrofolate + 1-(5'-Phosphoribosyl)-5-amino-4-imidazolecarboxamide <=> Tetrahydrofolate + 1-(5'-Phosphoribosyl)-5-formamido-4-imidazolecarboxamide (R04560, EC 2.1.2.3). Catalysed by phosphoribosylaminoimidazolecarboxamide formyltransferase / IMP cyclohydrolase: purH.
  5'-Phosphoribosylglycinamide <=> 5'-Phosphoribosyl-N-formylglycinamide. Formate + ATP + 5'-Phosphoribosylglycinamide <=> ADP + Orthophosphate + 5'-Phosphoribosyl-N-formylglycinamide (R06974, EC 6.3.1.21). Catalysed by phosphoribosylglycinamide formyltransferase 2: purT (ECW_m2023).
  (2S,3S)-3-Hydroxy-2-methylbutanoyl-CoA <=> 2-Methylacetoacetyl-CoA. (2S,3S)-3-Hydroxy-2-methylbutanoyl-CoA + NAD+ <=> 2-Methylacetoacetyl-CoA + NADH + H+ (R04203, EC 1.1.1.35). Catalysed by 3-hydroxyacyl-CoA dehydrogenase / enoyl-CoA hydratase / 3-hydroxybutyryl-CoA epimerase: fadJ; 3-hydroxyacyl-CoA dehydrogenase / enoyl-CoA hydratase / 3-hydroxybutyryl-CoA epimerase / enoyl-CoA isomerase: fadB.
  (2S,3S)-3-Hydroxy-2-methylbutanoyl-CoA <=> 2-Methylbut-2-enoyl-CoA. (2S,3S)-3-Hydroxy-2-methylbutanoyl-CoA <=> 2-Methylbut-2-enoyl-CoA + H2O (R04204, EC 4.2.1.17). Catalysed by enoyl-CoA hydratase: paaA; 3-hydroxyacyl-CoA dehydrogenase / enoyl-CoA hydratase / 3-hydroxybutyryl-CoA epimerase: fadJ; 3-hydroxyacyl-CoA dehydrogenase / enoyl-CoA hydratase / 3-hydroxybutyryl-CoA epimerase / enoyl-CoA isomerase: fadB.
  2-Octaprenyl-6-methoxy-1,4-benzoquinone <=> 2-Octaprenyl-3-methyl-6-methoxy-1,4-benzoquinone. 2-Octaprenyl-6-methoxy-1,4-benzoquinone + S-Adenosyl-L-methionine <=> 2-Octaprenyl-3-methyl-6-methoxy-1,4-benzoquinone + S-Adenosyl-L-homocysteine (R04990). Catalysed by demethylmenaquinone methyltransferase / 2-methoxy-6-polyprenyl-1,4-benzoquinol methylase: ubiE.
  2-Octaprenyl-3-methyl-5-hydroxy-6-methoxy-1,4-benzoquinone <=> Ubiquinone-8. 2-Octaprenyl-3-methyl-5-hydroxy-6-methoxy-1,4-benzoquinone + S-Adenosyl-L-methionine <=> Ubiquinone-8 + S-Adenosyl-L-homocysteine (R05614, EC 2.1.1.64). Catalysed by 2-polyprenyl-6-hydroxyphenyl methylase / 3-demethylubiquinone-9 3-methyltransferase: ubiG.
  Links Sinigrin and Sinigrin-6-phosphate. Sinigrin + Protein N(pi)-phospho-L-histidine <=> Sinigrin-6-phosphate + Protein histidine (R13791, EC 2.7.1.-). Catalysed by beta-glucoside PTS system EIICBA component: bglF (ECW_m4021).
  UDP-glucose <=> D-Glucose 1-phosphate. UTP + D-Glucose 1-phosphate <=> Diphosphate + UDP-glucose (R00289, EC 2.7.7.9). Catalysed by UTP--glucose-1-phosphate uridylyltransferase: galU (ECW_m1328), galF (ECW_m2199).
  D-Fructose <=> D-Fructose 6-phosphate. ATP + D-Fructose <=> ADP + D-Fructose 6-phosphate (R00760, EC 2.7.1.4). Catalysed by fructokinase: mak (ECW_m0464), cscK (ECW_m2595).
  Sucrose <=> D-Fructose. Sucrose + H2O <=> D-Fructose + D-Glucose (R00801, EC 3.2.1.20, 3.2.1.26). Catalysed by alpha-glucosidase: malZ (ECW_m0472); beta-fructofuranosidase: cscA (ECW_m2596).
  UDP-glucose <=> alpha,alpha'-Trehalose 6-phosphate. UDP-glucose + alpha-D-Glucose 6-phosphate <=> UDP + alpha,alpha'-Trehalose 6-phosphate (R02737, EC 2.4.1.15). Catalysed by trehalose 6-phosphate synthase: otsA (ECW_m2071).
  alpha,alpha'-Trehalose 6-phosphate <=> alpha,alpha-Trehalose. alpha,alpha'-Trehalose 6-phosphate + H2O <=> alpha,alpha-Trehalose + Orthophosphate (R02778, EC 3.1.3.12). Catalysed by trehalose 6-phosphate phosphatase: otsB (ECW_m2072).
  Enzyme N6-(dihydrolipoyl)lysine + NAD+ <=> Enzyme N6-(lipoyl)lysine + NADH + H+ (R07618, EC 1.8.1.4). Catalysed by dihydrolipoyl dehydrogenase: lpd.
  Sinigrin-6-phosphate + H2O <=> Allyl isothiocyanate + Sulfate + D-Glucose 6-phosphate (R13792, EC 3.2.1.86). Catalysed by 6-phospho-beta-glucosidase: bcgA (ECW_m1662), ascB (ECW_m2915), bglA (ECW_m3154), bglB (ECW_m4020).

## Other genes on the map
  glpE (ECW_m3682): thiosulfate:cyanide sulfurtransferase (rhodanese) [K02439; EC 2.8.1.1]
  plsX (ECW_m1198): fatty acid/phospholipid synthesis protein [K03621; EC 2.3.1.274]
  yhbT (ECW_m3427): predicted lipid carrier protein [K24843]

## Modules complete in this genome
  Valine/isoleucine biosynthesis, pyruvate => valine / 2-oxobutanoate => isoleucine (M00019)
  Cysteine biosynthesis, serine => cysteine (M00021)
  Shikimate pathway, phosphoenolpyruvate + erythrose-4P => chorismate (M00022)
  Tryptophan biosynthesis, chorismate => tryptophan (M00023)
  Phenylalanine biosynthesis, chorismate => phenylpyruvate => phenylalanine (M00024)
  Riboflavin biosynthesis, plants and bacteria, GTP => riboflavin/FMN/FAD (M00125)
  C10-C20 isoprenoid biosynthesis, bacteria (M00364)
  Histidine biosynthesis, PRPP => histidine (M00026)
  Glyoxylate cycle (M00012)
  Menaquinone biosynthesis, chorismate (+ polyprenyl-PP) => menaquinol (M00116)
  Ubiquinone biosynthesis, prokaryotes, chorismate (+ polyprenyl-PP) => ubiquinol (M00117)
  Pantothenate biosynthesis, valine/L-aspartate => pantothenate (M00119)
  Threonine biosynthesis, aspartate => homoserine => threonine (M00018)
  Heme biosynthesis, plants and bacteria, glutamate => heme (M00121)
  C5 isoprenoid biosynthesis, non-mevalonate pathway (M00096)
  Leucine biosynthesis, 2-oxoisovalerate => 2-oxoisocaproate (M00432)
  Siroheme biosynthesis, glutamyl-tRNA => siroheme (M00846)
  Ubiquinone biosynthesis, O2-independent, prokaryotes, chorismate (+ polyprenyl-PP) => ubiquinol (M00989)
